480.217 (emmamglass/ProbioticsAndWomensHealth): Pyrimidine metabolism
Organism: Moraxella catarrhalis
42 reactions and 43 genes.
The model file names no subsystems; reactions are grouped by the subsystem or pathway that their identifiers have in BiGG, VMH, KEGG or MetaCyc, so a group may be only a fragment of its pathway.
The model names genes by KEGG entries, such as mct:MCR_0831. These are probably homologs, not this organism's own genes.

1. ATP:UDP phosphotransferase, EC 2.7.4.6
   UDP + ATP <-> UTP + ADP  (cytosol)
   Genes: mct:MCR_0831

2. CTP synthase, EC 6.3.4.2
   H2O + ATP + L-Glutamine + UTP -> ADP + Phosphate + L-Glutamate + CTP + 2 H+  (cytosol)
   Genes: mct:MCR_1319 or hhm:BN341_18130

3. ATP:CDP phosphotransferase, EC 2.7.4.6
   CDP + ATP <-> ADP + CTP  (cytosol)
   Genes: mct:MCR_0831

4. Ctp Diphosphohydrolase (Diphosphate-Forming), EC 3.6.1.-, 3.6.1.65, 3.6.1.8
   CTP + H2O -> PPi + CMP + 2 H+  (cytosol)
   Genes: hco:LOKO_01610 or mcs:DR90_136

5. CTP aminohydrolase, EC 3.5.4.13
   H2O + CTP + H+ <-> NH3 + UTP  (cytosol)
   Genes: mcs:DR90_667

6. Utp:Ammonia Ligase (Adp-Forming), EC 6.3.4.2
   ATP + NH3 + UTP -> ADP + Phosphate + CTP + 2 H+  (cytosol)
   Genes: mct:MCR_1319 or hhm:BN341_18130

7. Uridine triphosphate pyrophosphohydrolase, EC 3.6.1.19, 3.6.1.8
   H2O + UTP -> PPi + 2 H+ + UMP  (cytosol)
   Genes: hco:LOKO_01610 or mcs:DR90_136

8. Rxnqt-4150, EC 3.1.3.5
   H2O + UMP -> Uridine + Phosphate  (cytosol)
   Genes: mdv:C5Q96_06450 or avi:Avi_3711 or bana:BARAN1_0251 or mct:MCR_0316

9. Ump Kinase, EC 2.7.4.14, 2.7.4.22, 2.7.4.4
   ATP + H+ + UMP <-> ADP + UDP  (cytosol)
   Genes: mct:MCR_0539 or mcat:MC25239_00871

10. Atp:2'-Deoxy-5-Hydroxymethylcytidine-5'-Diphosphate Phosphotransferase, EC 2.7.4.6
   2'-Deoxy-5-hydroxymethylcytidine-5'-diphosphate + ATP <-> 2'-Deoxy-5-hydroxymethylcytidine-5'-triphosphate + ADP  (cytosol)
   Genes: mct:MCR_0831

11. Uracil,Fmnh2:Oxygen Oxidoreductase (Uracil Hydroxylating, Ring-Opening), EC 1.14.99.46
   O2 + Uracil + FMNH2 -> (2Z)-3-(carbamoylamino)prop-2-eneperoxoic acid + FMN  (cytosol)
   Genes: mct:MCR_1466

12. (Z)-3-ureidoacrylate-peracid amidohydrolase, EC 3.5.1.-, 3.5.1.110
   H2O + (2Z)-3-(carbamoylamino)prop-2-eneperoxoic acid <-> (2Z)-3-aminoprop-2-eneperoxoic acid + H+ + Carbamate  (cytosol)
   Genes: paeq:R50912_04775

13. Cytidine-5'-Monophosphate Phosphoribohydrolase, EC 3.2.2.10
   H2O + CMP <-> Cytosine + alpha-D-Ribose 5-phosphate  (cytosol)
   Genes: mec:Q7C_2179

14. CARBPSYN-RXN, EC 6.3.5.5
   H2CO3 + H2O + 2 ATP + L-Glutamine -> Carbamoylphosphate + 2 ADP + Phosphate + L-Glutamate + 2 H+  (cytosol)
   Genes: mcun:NCTC10297_01198 or mcun:NCTC10297_01197 or haxi:HAALTHF_04080n

15. ASPCARBTRANS-RXN, EC 2.1.3.2
   L-Aspartate + Carbamoylphosphate -> Phosphate + H+ + N-Carbamoyl-L-aspartate  (cytosol)
   Genes: mcs:DR90_1500

16. Dihydroorotase, EC 3.5.2.3
   N-Carbamoyl-L-aspartate + H+ <-> H2O + S-Dihydroorotate  (cytosol)
   Genes: mct:MCR_0406 or mcs:DR90_590

17. (S)-Dihydroorotate:Nad+ Oxidoreductase, EC 1.3.1.14, 1.3.3.2
   S-Dihydroorotate + NAD <-> Orotate + NADH + H+  (cytosol)
   Genes: muz:H4N58_09110 or tpe:Tpen_1161 or sgw:D7D53_03205

18. OPRT, EC 2.4.2.10
   Orotidylic acid + PPi + H+ <-> PRPP + Orotate  (cytosol)
   Genes: mcat:MC25239_00302

19. UMP diphosphorylase, EC 2.4.2.9
   Uracil + PRPP -> PPi + H+ + UMP  (cytosol)
   Genes: mct:MCR_1718

20. (S)-dihydroorotate:quinone oxidoreductase, EC 1.3.5.2
   Chinone + S-Dihydroorotate <-> Quinol + Orotate  (cytosol)
   Genes: mct:MCR_0923

21. 5'-Nucleotidase (Dcmp), EC 3.1.3.-, 3.1.3.5
   dCMP + H2O -> Deoxycytidine + Phosphate  (cytosol)
   Genes: mdv:C5Q96_06450 or avi:Avi_3711 or bana:BARAN1_0251 or mct:MCR_0316

22. Cytidine-5'-Monophosphate Phosphohydrolase, EC 3.1.3.5, 3.1.3.91
   H2O + CMP -> Cytidine + Phosphate  (cytosol)
   Genes: mdv:C5Q96_06450 or avi:Avi_3711 or bana:BARAN1_0251 or mct:MCR_0316

23. Udpglucose Pyrophosphohydrolase, EC 3.6.1.45, 3.6.1.8, 3.6.1.9
   H2O + UDP-glucose -> 2 H+ + Glucose-1-phosphate + UMP  (cytosol)
   Genes: hco:LOKO_01610 or mcs:DR90_136

24. Ureidoacrylate Amidohydrolase, EC 3.5.1.110
   (2Z)-3-(carbamoylamino)prop-2-enoate + H2O -> (2Z)-3-aminoprop-2-enoate + H+ + Carbamate  (cytosol)
   Genes: paeq:R50912_04775

25. Cytidylate Kinase, EC 2.7.4.14, 2.7.4.25
   ATP + CMP + H+ <-> ADP + CDP  (cytosol)
   Genes: mcat:MC25239_00871

26. 2'-Deoxycytidine diphosphate:oxidized-thioredoxin 2'-oxidoreductase, EC 1.17.4.1
   CDP + trdrd <-> H2O + dCDP + trdox  (cytosol)
   Genes: mcat:MC25239_00902 or mcs:DR90_1031

27. Dcdp Phosphotransferase, EC 2.7.4.6
   dCDP + ATP <-> dCTP + ADP  (cytosol)
   Genes: mct:MCR_0831

28. Dctp Deaminase, EC 3.5.4.13
   H2O + H+ + dCTP <-> NH3 + dUTP  (cytosol)
   Genes: mcs:DR90_667

29. Dudp Phosphotransferase, EC 2.7.4.6
   dUDP + ATP <-> dUTP + ADP  (cytosol)
   Genes: mct:MCR_0831

30. Dutp Pyrophosphatase, EC 3.6.1.19, 3.6.1.23
   H2O + dUTP -> dUMP + PPi + 2 H+  (cytosol)
   Genes: mct:MCR_0086 or gct:GC56T3_0826 or mct:MCR_1268

31. 5'-Nucleotidase (Dump), EC 3.1.3.5
   H2O + dUMP -> Deoxyuridine + Phosphate  (cytosol)
   Genes: mdv:C5Q96_06450 or avi:Avi_3711 or bana:BARAN1_0251 or mct:MCR_0316

32. ATP:dUMP phosphotransferase, EC 2.7.4.4, 2.7.4.9
   ATP + H+ + dUMP <-> ADP + dUDP  (cytosol)
   Genes: mcat:MC25239_00261

33. 2'-Deoxyuridine 5'-diphosphate:oxidized-thioredoxin, EC 1.17.4.1
   UDP + trdrd <-> H2O + dUDP + trdox  (cytosol)
   Genes: mcat:MC25239_00902 or mcs:DR90_1031

34. Thioredoxin Reductase (Nadph), EC 1.6.4.5, 1.8.1.9
   NADPH + H+ + trdox <-> NADP + trdrd  (cytosol)
   Genes: sali:L593_11230 or ipo:Ilyop_2474 or sfu:Sfum_3874 or tsm:ASU32_13775 or mct:MCR_0230

35. 5,10-Methylenetetrahydrofolate:dUMP C-methyltransferase, EC 2.1.1.45
   5-10-Methylenetetrahydrofolate + dUMP -> dTMP + Dihydrofolate  (cytosol)
   Genes: mcun:NCTC10297_01982

36. 5'-nucleotidase (dTMP), EC 3.1.3.35, 3.1.3.5
   dTMP + H2O -> Thymidine + Phosphate  (cytosol)
   Genes: mdv:C5Q96_06450 or avi:Avi_3711 or bana:BARAN1_0251 or mct:MCR_0316

37. Thymidylate Kinase, EC 2.7.4.12, 2.7.4.13, 2.7.4.9
   ATP + H+ + dTMP <-> ADP + dTDP  (cytosol)
   Genes: mcat:MC25239_00261

38. Dtdp Phosphotransferase, EC 2.7.4.6
   dTDP + ATP <-> TTP + ADP  (cytosol)
   Genes: mct:MCR_0831

39. Cytidylate Kinase, EC 2.7.4.14, 2.7.4.25
   ATP + H+ + dCMP <-> ADP + dCDP  (cytosol)
   Genes: mcat:MC25239_00871

40. P1,P4-Bis(5'-Uridyl)-Tetraphosphate Uridylohydrolase, EC 3.6.1.17
   UppppU + H2O -> UTP + H+ + UMP  (cytosol)
   Genes: spiu:SPICUR_01430

41. ODCase, EC 4.1.1.23
   H+ + Orotidylic acid -> CO2 + UMP  (cytosol)
   Genes: mct:MCR_0871

42. 3-Hydroxypropionate:Nadp+ Oxidoreductase, EC 1.1.1.-, 1.1.1.298
   Hydracrylic acid + NADP <-> NADPH + H+ + 3-Oxopropanoate  (cytosol)
   Genes: lok:Loa_02425 or mcun:NCTC10297_00744